Fatty acid metabolism - Pelecanus crispus (Dalmatian pelican)
KEGG pathway pcri01212
Organism: Pelecanus crispus (Dalmatian pelican) (Eukaryotes > Animals > Birds > other Neoaves)
Genes are placed on KEGG's reference pathway by orthology. The organism may not use every step.
Class: Pathway map

## beta-Oxidation (module M00087, complete in this genome)
1) Palmitoyl-CoA => trans-Hexadec-2-enoyl-CoA. Palmitoyl-CoA + FAD <=> trans-Hexadec-2-enoyl-CoA + FADH2 (R01279, EC 1.3.3.6, 1.3.8.7, 1.3.8.8). Catalysed by acyl-CoA oxidase: ACOX1 (104024790), ACOX3 (104034635); acyl-CoA dehydrogenase: ACADM (104035876); long-chain-acyl-CoA dehydrogenase: ACADL (104024838).
2) trans-Hexadec-2-enoyl-CoA <=> (S)-3-Hydroxyhexadecanoyl-CoA. (S)-3-Hydroxyhexadecanoyl-CoA <=> trans-Hexadec-2-enoyl-CoA + H2O (R04738, EC 4.2.1.17). Catalysed by enoyl-CoA hydratase / 3-hydroxyacyl-CoA dehydrogenase / 3,2-trans-enoyl-CoA isomerase: EHHADH (104035898); enoyl-CoA hydratase / long-chain 3-hydroxyacyl-CoA dehydrogenase: HADHA (104034514).
3) (S)-3-Hydroxyhexadecanoyl-CoA <=> 3-Oxopalmitoyl-CoA. (S)-3-Hydroxyhexadecanoyl-CoA + NAD+ <=> 3-Oxopalmitoyl-CoA + NADH + H+ (R04737, EC 1.1.1.211, 1.1.1.35). Catalysed by 3-hydroxyacyl-CoA dehydrogenase: HADH (104034614); enoyl-CoA hydratase / 3-hydroxyacyl-CoA dehydrogenase / 3,2-trans-enoyl-CoA isomerase: EHHADH; enoyl-CoA hydratase / long-chain 3-hydroxyacyl-CoA dehydrogenase: HADHA.
4) 3-Oxopalmitoyl-CoA <=> Tetradecanoyl-CoA + Acetyl-CoA. Tetradecanoyl-CoA + Acetyl-CoA <=> CoA + 3-Oxopalmitoyl-CoA (R03991, EC 2.3.1.16). Catalysed by acetyl-CoA acyltransferase 2: ACAA2 (104025677); acetyl-CoA acyltransferase: HADHB (104036957); acetyl-CoA acyltransferase 1: ACAA1 (104033723).
5) Tetradecanoyl-CoA => trans-Tetradec-2-enoyl-CoA. Tetradecanoyl-CoA + FAD <=> trans-Tetradec-2-enoyl-CoA + FADH2 (R03990, EC 1.3.3.6, 1.3.8.7, 1.3.8.8). Catalysed by acyl-CoA oxidase: ACOX1, ACOX3; acyl-CoA dehydrogenase: ACADM; long-chain-acyl-CoA dehydrogenase: ACADL.
6) trans-Tetradec-2-enoyl-CoA <=> (S)-3-Hydroxytetradecanoyl-CoA. (S)-3-Hydroxytetradecanoyl-CoA <=> trans-Tetradec-2-enoyl-CoA + H2O (R04740, EC 4.2.1.17). Catalysed by enoyl-CoA hydratase / 3-hydroxyacyl-CoA dehydrogenase / 3,2-trans-enoyl-CoA isomerase: EHHADH; enoyl-CoA hydratase / long-chain 3-hydroxyacyl-CoA dehydrogenase: HADHA.
7) (S)-3-Hydroxytetradecanoyl-CoA <=> 3-Oxotetradecanoyl-CoA. (S)-3-Hydroxytetradecanoyl-CoA + NAD+ <=> 3-Oxotetradecanoyl-CoA + NADH (R04739, EC 1.1.1.211, 1.1.1.35). Catalysed by 3-hydroxyacyl-CoA dehydrogenase: HADH; enoyl-CoA hydratase / 3-hydroxyacyl-CoA dehydrogenase / 3,2-trans-enoyl-CoA isomerase: EHHADH; enoyl-CoA hydratase / long-chain 3-hydroxyacyl-CoA dehydrogenase: HADHA.
8) 3-Oxotetradecanoyl-CoA <=> Lauroyl-CoA + Acetyl-CoA. Lauroyl-CoA + Acetyl-CoA <=> CoA + 3-Oxotetradecanoyl-CoA (R03858, EC 2.3.1.16). Catalysed by acetyl-CoA acyltransferase 2: ACAA2; acetyl-CoA acyltransferase: HADHB; acetyl-CoA acyltransferase 1: ACAA1.
9) Lauroyl-CoA => 2-trans-Dodecenoyl-CoA. Lauroyl-CoA + FAD <=> 2-trans-Dodecenoyl-CoA + FADH2 (R03857, EC 1.3.3.6, 1.3.8.7, 1.3.8.8). Catalysed by acyl-CoA oxidase: ACOX1, ACOX3; acyl-CoA dehydrogenase: ACADM; long-chain-acyl-CoA dehydrogenase: ACADL.
10) 2-trans-Dodecenoyl-CoA <=> (S)-3-Hydroxydodecanoyl-CoA. (S)-3-Hydroxydodecanoyl-CoA <=> 2-trans-Dodecenoyl-CoA + H2O (R04170, EC 4.2.1.17). Catalysed by enoyl-CoA hydratase / 3-hydroxyacyl-CoA dehydrogenase / 3,2-trans-enoyl-CoA isomerase: EHHADH; enoyl-CoA hydratase / long-chain 3-hydroxyacyl-CoA dehydrogenase: HADHA.
11) (S)-3-Hydroxydodecanoyl-CoA <=> 3-Oxododecanoyl-CoA. (S)-3-Hydroxydodecanoyl-CoA + NAD+ <=> 3-Oxododecanoyl-CoA + NADH + H+ (R04741, EC 1.1.1.211, 1.1.1.35). Catalysed by 3-hydroxyacyl-CoA dehydrogenase: HADH; enoyl-CoA hydratase / 3-hydroxyacyl-CoA dehydrogenase / 3,2-trans-enoyl-CoA isomerase: EHHADH; enoyl-CoA hydratase / long-chain 3-hydroxyacyl-CoA dehydrogenase: HADHA.
12) 3-Oxododecanoyl-CoA <=> Decanoyl-CoA + Acetyl-CoA. Decanoyl-CoA + Acetyl-CoA <=> CoA + 3-Oxododecanoyl-CoA (R04742, EC 2.3.1.16). Catalysed by acetyl-CoA acyltransferase 2: ACAA2; acetyl-CoA acyltransferase: HADHB; acetyl-CoA acyltransferase 1: ACAA1.
13) Decanoyl-CoA => trans-Dec-2-enoyl-CoA. Decanoyl-CoA + FAD <=> trans-Dec-2-enoyl-CoA + FADH2 (R04754, EC 1.3.3.6, 1.3.8.7, 1.3.8.8). Catalysed by acyl-CoA oxidase: ACOX1, ACOX3; acyl-CoA dehydrogenase: ACADM; long-chain-acyl-CoA dehydrogenase: ACADL.
14) trans-Dec-2-enoyl-CoA <=> (S)-Hydroxydecanoyl-CoA. (S)-Hydroxydecanoyl-CoA <=> trans-Dec-2-enoyl-CoA + H2O (R04744, EC 4.2.1.17). Catalysed by enoyl-CoA hydratase / 3-hydroxyacyl-CoA dehydrogenase / 3,2-trans-enoyl-CoA isomerase: EHHADH; enoyl-CoA hydratase / long-chain 3-hydroxyacyl-CoA dehydrogenase: HADHA.
15) (S)-Hydroxydecanoyl-CoA <=> 3-Oxodecanoyl-CoA. (S)-Hydroxydecanoyl-CoA + NAD+ <=> 3-Oxodecanoyl-CoA + NADH + H+ (R04743, EC 1.1.1.211, 1.1.1.35). Catalysed by 3-hydroxyacyl-CoA dehydrogenase: HADH; enoyl-CoA hydratase / 3-hydroxyacyl-CoA dehydrogenase / 3,2-trans-enoyl-CoA isomerase: EHHADH; enoyl-CoA hydratase / long-chain 3-hydroxyacyl-CoA dehydrogenase: HADHA.
16) 3-Oxodecanoyl-CoA <=> Octanoyl-CoA + Acetyl-CoA. Octanoyl-CoA + Acetyl-CoA <=> CoA + 3-Oxodecanoyl-CoA (R03778, EC 2.3.1.16). Catalysed by acetyl-CoA acyltransferase 2: ACAA2; acetyl-CoA acyltransferase: HADHB; acetyl-CoA acyltransferase 1: ACAA1.
17) Octanoyl-CoA => trans-Oct-2-enoyl-CoA. Octanoyl-CoA + FAD <=> trans-Oct-2-enoyl-CoA + FADH2 (R03777, EC 1.3.3.6, 1.3.8.7, 1.3.8.8). Catalysed by acyl-CoA oxidase: ACOX1, ACOX3; acyl-CoA dehydrogenase: ACADM; long-chain-acyl-CoA dehydrogenase: ACADL.
18) trans-Oct-2-enoyl-CoA <=> (S)-3-Hydroxyoctanoyl-CoA. (S)-3-Hydroxyoctanoyl-CoA <=> trans-Oct-2-enoyl-CoA + H2O (R04746, EC 4.2.1.17). Catalysed by enoyl-CoA hydratase / 3-hydroxyacyl-CoA dehydrogenase / 3,2-trans-enoyl-CoA isomerase: EHHADH; enoyl-CoA hydratase / long-chain 3-hydroxyacyl-CoA dehydrogenase: HADHA.
19) (S)-3-Hydroxyoctanoyl-CoA <=> 3-Oxooctanoyl-CoA. (S)-3-Hydroxyoctanoyl-CoA + NAD+ <=> 3-Oxooctanoyl-CoA + NADH + H+ (R04745, EC 1.1.1.211, 1.1.1.35). Catalysed by 3-hydroxyacyl-CoA dehydrogenase: HADH; enoyl-CoA hydratase / 3-hydroxyacyl-CoA dehydrogenase / 3,2-trans-enoyl-CoA isomerase: EHHADH; enoyl-CoA hydratase / long-chain 3-hydroxyacyl-CoA dehydrogenase: HADHA.
20) 3-Oxooctanoyl-CoA <=> Hexanoyl-CoA + Acetyl-CoA. Hexanoyl-CoA + Acetyl-CoA <=> CoA + 3-Oxooctanoyl-CoA (R04747, EC 2.3.1.16). Catalysed by acetyl-CoA acyltransferase 2: ACAA2; acetyl-CoA acyltransferase: HADHB; acetyl-CoA acyltransferase 1: ACAA1.
21) Hexanoyl-CoA => trans-Hex-2-enoyl-CoA. Hexanoyl-CoA + FAD <=> trans-Hex-2-enoyl-CoA + FADH2 (R04751, EC 1.3.3.6, 1.3.8.1, 1.3.8.5, 1.3.8.7, 1.3.8.8). Catalysed by acyl-CoA oxidase: ACOX1, ACOX3; butyryl-CoA dehydrogenase: ACADS (104033094); acyl-CoA dehydrogenase: ACADM; long-chain-acyl-CoA dehydrogenase: ACADL; short-chain 2-methylacyl-CoA dehydrogenase: ACADSB (104028380).
22) trans-Hex-2-enoyl-CoA <=> (S)-Hydroxyhexanoyl-CoA. (S)-Hydroxyhexanoyl-CoA <=> trans-Hex-2-enoyl-CoA + H2O (R04749, EC 4.2.1.17). Catalysed by enoyl-CoA hydratase / 3-hydroxyacyl-CoA dehydrogenase / 3,2-trans-enoyl-CoA isomerase: EHHADH; enoyl-CoA hydratase / long-chain 3-hydroxyacyl-CoA dehydrogenase: HADHA.
23) (S)-Hydroxyhexanoyl-CoA <=> 3-Oxohexanoyl-CoA. (S)-Hydroxyhexanoyl-CoA + NAD+ <=> 3-Oxohexanoyl-CoA + NADH + H+ (R04748, EC 1.1.1.211, 1.1.1.35). Catalysed by 3-hydroxyacyl-CoA dehydrogenase: HADH; enoyl-CoA hydratase / 3-hydroxyacyl-CoA dehydrogenase / 3,2-trans-enoyl-CoA isomerase: EHHADH; enoyl-CoA hydratase / long-chain 3-hydroxyacyl-CoA dehydrogenase: HADHA.
24) 3-Oxohexanoyl-CoA <=> Butanoyl-CoA + Acetyl-CoA. Acetyl-CoA + Butanoyl-CoA <=> CoA + 3-Oxohexanoyl-CoA (R01177, EC 2.3.1.16, 2.3.1.9). Catalysed by acetyl-CoA C-acetyltransferase: ACAT1 (104027416), ACAT2 (104029951); acetyl-CoA acyltransferase 2: ACAA2; acetyl-CoA acyltransferase: HADHB; acetyl-CoA acyltransferase 1: ACAA1.
25) Butanoyl-CoA <=> Crotonoyl-CoA. Butanoyl-CoA + FAD <=> FADH2 + Crotonoyl-CoA (R01175, EC 1.3.3.6, 1.3.8.1, 1.3.8.7). Catalysed by acyl-CoA oxidase: ACOX1, ACOX3; butyryl-CoA dehydrogenase: ACADS; acyl-CoA dehydrogenase: ACADM; short-chain 2-methylacyl-CoA dehydrogenase: ACADSB.
26) Crotonoyl-CoA <=> (S)-3-Hydroxybutanoyl-CoA. (S)-3-Hydroxybutanoyl-CoA <=> Crotonoyl-CoA + H2O (R03026, EC 4.2.1.17). Catalysed by enoyl-CoA hydratase / 3-hydroxyacyl-CoA dehydrogenase / 3,2-trans-enoyl-CoA isomerase: EHHADH; enoyl-CoA hydratase / long-chain 3-hydroxyacyl-CoA dehydrogenase: HADHA.
27) (S)-3-Hydroxybutanoyl-CoA <=> Acetoacetyl-CoA. (S)-3-Hydroxybutanoyl-CoA + NAD+ <=> Acetoacetyl-CoA + NADH + H+ (R01975, EC 1.1.1.35). Catalysed by 3-hydroxyacyl-CoA dehydrogenase: HADH; enoyl-CoA hydratase / 3-hydroxyacyl-CoA dehydrogenase / 3,2-trans-enoyl-CoA isomerase: EHHADH.
28) Acetoacetyl-CoA <=> Acetyl-CoA. 2 Acetyl-CoA <=> CoA + Acetoacetyl-CoA (R00238, EC 2.3.1.16, 2.3.1.9). Catalysed by acetyl-CoA C-acetyltransferase: ACAT1, ACAT2; acetyl-CoA acyltransferase 2: ACAA2; acetyl-CoA acyltransferase: HADHB; acetyl-CoA acyltransferase 1: ACAA1.

## Fatty acid elongation in mitochondria (module M00085, complete in this genome)
1) Acyl-CoA + Acetyl-CoA => 3-Oxoacyl-CoA. Acyl-CoA + Acetyl-CoA <=> CoA + 3-Oxoacyl-CoA (R00391, EC 2.3.1.16). Catalysed by acetyl-CoA acyltransferase 2: ACAA2; acetyl-CoA acyltransferase: HADHB.
2) 3-Oxoacyl-CoA => (3S)-3-Hydroxyacyl-CoA. (3S)-3-Hydroxyacyl-CoA + NAD+ <=> 3-Oxoacyl-CoA + NADH + H+ (R01778, EC 1.1.1.211, 1.1.1.35). Catalysed by 3-hydroxyacyl-CoA dehydrogenase: HADH; enoyl-CoA hydratase / long-chain 3-hydroxyacyl-CoA dehydrogenase: HADHA.
3) (3S)-3-Hydroxyacyl-CoA => trans-2,3-Dehydroacyl-CoA. (3S)-3-Hydroxyacyl-CoA <=> trans-2,3-Dehydroacyl-CoA + H2O (R02685, EC 4.2.1.17). Catalysed by enoyl-CoA hydratase / long-chain 3-hydroxyacyl-CoA dehydrogenase: HADHA.
4) trans-2,3-Dehydroacyl-CoA => Acyl-CoA. Acyl-CoA + NADP+ <=> trans-2,3-Dehydroacyl-CoA + NADPH + H+ (R07162, EC 1.3.1.38). Catalysed by mitochondrial enoyl-[acyl-carrier protein] reductase / trans-2-enoyl-CoA reductase: MECR (104030326).
5) From the substrate of step 1: Butanoyl-CoA + Acetyl-CoA <=> 3-Oxohexanoyl-CoA. Reaction R01177 (ACAT1, ACAT2, ACAA2, HADHB, ACAA1), as in step 24 of module M00087.
6) 3-Oxohexanoyl-CoA <=> (S)-Hydroxyhexanoyl-CoA. Reaction R04748 (HADH, EHHADH, HADHA), as in step 23 of module M00087.
7) (S)-Hydroxyhexanoyl-CoA <=> trans-Hex-2-enoyl-CoA. Reaction R04749 (EHHADH, HADHA), as in step 22 of module M00087.
8) trans-Hex-2-enoyl-CoA => Hexanoyl-CoA. trans-Hex-2-enoyl-CoA + NADPH + H+ <=> Hexanoyl-CoA + NADP+ (R06985, EC 1.3.1.38). Catalysed by mitochondrial enoyl-[acyl-carrier protein] reductase / trans-2-enoyl-CoA reductase: MECR.
9) Hexanoyl-CoA + Acetyl-CoA <=> 3-Oxooctanoyl-CoA. Reaction R04747 (ACAA2, HADHB, ACAA1), as in step 20 of module M00087.
10) 3-Oxooctanoyl-CoA <=> (S)-3-Hydroxyoctanoyl-CoA. Reaction R04745 (HADH, EHHADH, HADHA), as in step 19 of module M00087.
11) (S)-3-Hydroxyoctanoyl-CoA <=> trans-Oct-2-enoyl-CoA. Reaction R04746 (EHHADH, HADHA), as in step 18 of module M00087.
12) trans-Oct-2-enoyl-CoA => Octanoyl-CoA. Octanoyl-CoA + NADP+ <=> trans-Oct-2-enoyl-CoA + NADPH + H+ (R03776, EC 1.3.1.38). Catalysed by mitochondrial enoyl-[acyl-carrier protein] reductase / trans-2-enoyl-CoA reductase: MECR.
13) Octanoyl-CoA + Acetyl-CoA <=> 3-Oxodecanoyl-CoA. Reaction R03778 (ACAA2, HADHB, ACAA1), as in step 16 of module M00087.
14) 3-Oxodecanoyl-CoA <=> (S)-Hydroxydecanoyl-CoA. Reaction R04743 (HADH, EHHADH, HADHA), as in step 15 of module M00087.
15) (S)-Hydroxydecanoyl-CoA <=> trans-Dec-2-enoyl-CoA. Reaction R04744 (EHHADH, HADHA), as in step 14 of module M00087.
16) trans-Dec-2-enoyl-CoA => Decanoyl-CoA. Decanoyl-CoA + NADP+ <=> trans-Dec-2-enoyl-CoA + NADPH + H+ (R04753, EC 1.3.1.38). Catalysed by mitochondrial enoyl-[acyl-carrier protein] reductase / trans-2-enoyl-CoA reductase: MECR.
17) Decanoyl-CoA + Acetyl-CoA <=> 3-Oxododecanoyl-CoA. Reaction R04742 (ACAA2, HADHB, ACAA1), as in step 12 of module M00087.
18) 3-Oxododecanoyl-CoA <=> (S)-3-Hydroxydodecanoyl-CoA. Reaction R04741 (HADH, EHHADH, HADHA), as in step 11 of module M00087.
19) (S)-3-Hydroxydodecanoyl-CoA <=> 2-trans-Dodecenoyl-CoA. Reaction R04170 (EHHADH, HADHA), as in step 10 of module M00087.
20) 2-trans-Dodecenoyl-CoA => Lauroyl-CoA. Lauroyl-CoA + NADP+ <=> 2-trans-Dodecenoyl-CoA + NADPH + H+ (R03856, EC 1.3.1.38). Catalysed by mitochondrial enoyl-[acyl-carrier protein] reductase / trans-2-enoyl-CoA reductase: MECR.
21) Lauroyl-CoA + Acetyl-CoA <=> 3-Oxotetradecanoyl-CoA. Reaction R03858 (ACAA2, HADHB, ACAA1), as in step 8 of module M00087.
22) 3-Oxotetradecanoyl-CoA <=> (S)-3-Hydroxytetradecanoyl-CoA. Reaction R04739 (HADH, EHHADH, HADHA), as in step 7 of module M00087.
23) (S)-3-Hydroxytetradecanoyl-CoA <=> trans-Tetradec-2-enoyl-CoA. Reaction R04740 (EHHADH, HADHA), as in step 6 of module M00087.
24) trans-Tetradec-2-enoyl-CoA => Tetradecanoyl-CoA. Tetradecanoyl-CoA + NADP+ <=> trans-Tetradec-2-enoyl-CoA + NADPH + H+ (R03989, EC 1.3.1.38). Catalysed by mitochondrial enoyl-[acyl-carrier protein] reductase / trans-2-enoyl-CoA reductase: MECR.
25) Tetradecanoyl-CoA + Acetyl-CoA <=> 3-Oxopalmitoyl-CoA. Reaction R03991 (ACAA2, HADHB, ACAA1), as in step 4 of module M00087.
26) 3-Oxopalmitoyl-CoA <=> (S)-3-Hydroxyhexadecanoyl-CoA. Reaction R04737 (HADH, EHHADH, HADHA), as in step 3 of module M00087.
27) (S)-3-Hydroxyhexadecanoyl-CoA <=> trans-Hexadec-2-enoyl-CoA. Reaction R04738 (EHHADH, HADHA), as in step 2 of module M00087.
28) trans-Hexadec-2-enoyl-CoA => Palmitoyl-CoA. Palmitoyl-CoA + NADP+ <=> trans-Hexadec-2-enoyl-CoA + NADPH + H+ (R01278, EC 1.3.1.38). Catalysed by mitochondrial enoyl-[acyl-carrier protein] reductase / trans-2-enoyl-CoA reductase: MECR.

## beta-Oxidation, peroxisome, VLCFA (module M00861, partly present)
1) (6Z,9Z,12Z,15Z,18Z,21Z)-Tetracosahexaenoyl-CoA => (2E,6Z,9Z,12Z,15Z,18Z,21Z)-Tetracosaheptaenoyl-CoA. (6Z,9Z,12Z,15Z,18Z,21Z)-Tetracosahexaenoyl-CoA + Oxygen <=> (2E,6Z,9Z,12Z,15Z,18Z,21Z)-Tetracosaheptaenoyl-CoA + Hydrogen peroxide (R07934, EC 1.3.3.6). Catalysed by acyl-CoA oxidase: ACOX1, ACOX3.
2) (2E,6Z,9Z,12Z,15Z,18Z,21Z)-Tetracosaheptaenoyl-CoA => (3R,6Z,9Z,12Z,15Z,18Z,21Z)-3-Hydroxytetracosahexaenoyl-CoA. Reaction R07935. No gene is listed for this step.
3) (3R,6Z,9Z,12Z,15Z,18Z,21Z)-3-Hydroxytetracosahexaenoyl-CoA => (6Z,9Z,12Z,15Z,18Z,21Z)-3-Oxotetracosahexaenoyl-CoA. Reaction R07936. No gene is listed for this step.
4) (6Z,9Z,12Z,15Z,18Z,21Z)-3-Oxotetracosahexaenoyl-CoA => (4Z,7Z,10Z,13Z,16Z,19Z)-Docosahexaenoyl-CoA. (4Z,7Z,10Z,13Z,16Z,19Z)-Docosahexaenoyl-CoA + Acetyl-CoA <=> CoA + (6Z,9Z,12Z,15Z,18Z,21Z)-3-Oxotetracosahexaenoyl-CoA (R07937, EC 2.3.1.16, 2.3.1.176). Catalysed by acetyl-CoA acyltransferase 1: ACAA1; sterol carrier protein 2: SCP2 (104036502).
5) New starting compound: (6Z,9Z,12Z,15Z,18Z)-Tetracosapentaenoyl-CoA => (2E,6Z,9Z,12Z,15Z,18Z)-Tetracosahexaenoyl-CoA. (6Z,9Z,12Z,15Z,18Z)-Tetracosapentaenoyl-CoA + Oxygen <=> (2E,6Z,9Z,12Z,15Z,18Z)-Tetracosahexaenoyl-CoA + Hydrogen peroxide (R07950, EC 1.3.3.6). Catalysed by acyl-CoA oxidase: ACOX1, ACOX3.
6) (2E,6Z,9Z,12Z,15Z,18Z)-Tetracosahexaenoyl-CoA => (3R,6Z,9Z,12Z,15Z,18Z)-3-Hydroxytetracosapentaenoyl-CoA. Reaction R07951. No gene is listed for this step.
7) (3R,6Z,9Z,12Z,15Z,18Z)-3-Hydroxytetracosapentaenoyl-CoA => (6Z,9Z,12Z,15Z,18Z)-3-Oxotetracosapentaenoyl-CoA. Reaction R07952. No gene is listed for this step.
8) (6Z,9Z,12Z,15Z,18Z)-3-Oxotetracosapentaenoyl-CoA => (4Z,7Z,10Z,13Z,16Z)-Docosapentaenoyl-CoA. (4Z,7Z,10Z,13Z,16Z)-Docosapentaenoyl-CoA + Acetyl-CoA <=> CoA + (6Z,9Z,12Z,15Z,18Z)-3-Oxotetracosapentaenoyl-CoA (R07953, EC 2.3.1.16, 2.3.1.176). Catalysed by acetyl-CoA acyltransferase 1: ACAA1; sterol carrier protein 2: SCP2.

## Fatty acid biosynthesis, initiation (module M00082, partly present)
1) Acetyl-CoA => Malonyl-CoA. ATP + Acetyl-CoA + HCO3- <=> ADP + Orthophosphate + Malonyl-CoA (R00742, EC 6.4.1.2). Catalysed by acetyl-CoA carboxylase / biotin carboxylase 1: ACACA (104031094).
2) Malonyl-CoA => Malonyl-[acyl-carrier protein]. Malonyl-CoA + Acyl-carrier protein <=> CoA + Malonyl-[acyl-carrier protein] (R01626, EC 2.3.1.39). Catalysed by [acyl-carrier-protein] S-malonyltransferase: MCAT (104024801).
3) From the substrate of step 1: Acetyl-CoA => Acetyl-[acyl-carrier protein]. Reaction R01624. No gene is listed for this step.
4) Acetyl-[acyl-carrier protein] + Malonyl-[acyl-carrier protein] => Acetoacetyl-[acp]. Acetyl-[acyl-carrier protein] + Malonyl-[acyl-carrier protein] <=> Acetoacetyl-[acp] + CO2 + Acyl-carrier protein (R04355, EC 2.3.1.179). Catalysed by 3-oxoacyl-[acyl-carrier-protein] synthase II: OXSM (104025692).

## Further reactions
- Acetoacetyl-[acp] => (3R)-3-Hydroxybutanoyl-[acyl-carrier protein]. (3R)-3-Hydroxybutanoyl-[acyl-carrier protein] + NADP+ <=> Acetoacetyl-[acp] + NADPH + H+ (R04533, EC 1.1.1.-). Catalysed by carbonyl reductase 4 / 3-oxoacyl-[acyl-carrier protein] reductase beta subunit: CBR4 (104031021).
- (3R)-3-Hydroxybutanoyl-[acyl-carrier protein] => But-2-enoyl-[acyl-carrier protein]. (3R)-3-Hydroxybutanoyl-[acyl-carrier protein] <=> But-2-enoyl-[acyl-carrier protein] + H2O (R04428, EC 4.2.1.-). Catalysed by 3-hydroxyacyl-thioester dehydratase, animal type: HTD2 (104026759).
- But-2-enoyl-[acyl-carrier protein] => Butyryl-[acp]. Butyryl-[acp] + NADP+ <=> But-2-enoyl-[acyl-carrier protein] + NADPH + H+ (R04430, EC 1.3.1.-). Catalysed by mitochondrial enoyl-[acyl-carrier protein] reductase / trans-2-enoyl-CoA reductase: MECR.
- Butyryl-[acp] + Malonyl-[acyl-carrier protein] => 3-Oxohexanoyl-[acp]. Butyryl-[acp] + Malonyl-[acyl-carrier protein] <=> 3-Oxohexanoyl-[acp] + CO2 + Acyl-carrier protein (R04952, EC 2.3.1.179). Catalysed by 3-oxoacyl-[acyl-carrier-protein] synthase II: OXSM.
- 3-Oxohexanoyl-[acp] => (3R)-3-Hydroxyhexanoyl-[acyl-carrier protein]. (3R)-3-Hydroxyhexanoyl-[acyl-carrier protein] + NADP+ <=> 3-Oxohexanoyl-[acp] + NADPH + H+ (R04953, EC 1.1.1.-). Catalysed by carbonyl reductase 4 / 3-oxoacyl-[acyl-carrier protein] reductase beta subunit: CBR4.
- (3R)-3-Hydroxyhexanoyl-[acyl-carrier protein] => trans-Hex-2-enoyl-[acp]. (3R)-3-Hydroxyhexanoyl-[acyl-carrier protein] <=> trans-Hex-2-enoyl-[acp] + H2O (R04954, EC 4.2.1.-). Catalysed by 3-hydroxyacyl-thioester dehydratase, animal type: HTD2.
- trans-Hex-2-enoyl-[acp] => Hexanoyl-[acp]. Hexanoyl-[acp] + NADP+ <=> trans-Hex-2-enoyl-[acp] + NADPH + H+ (R04956, EC 1.3.1.-). Catalysed by mitochondrial enoyl-[acyl-carrier protein] reductase / trans-2-enoyl-CoA reductase: MECR.
- Hexanoyl-[acp] + Malonyl-[acyl-carrier protein] => 3-Oxooctanoyl-[acp]. Hexanoyl-[acp] + Malonyl-[acyl-carrier protein] <=> 3-Oxooctanoyl-[acp] + CO2 + Acyl-carrier protein (R04957, EC 2.3.1.179). Catalysed by 3-oxoacyl-[acyl-carrier-protein] synthase II: OXSM.
- 3-Oxooctanoyl-[acp] => (3R)-3-Hydroxyoctanoyl-[acyl-carrier protein]. (3R)-3-Hydroxyoctanoyl-[acyl-carrier protein] + NADP+ <=> 3-Oxooctanoyl-[acp] + NADPH + H+ (R04536, EC 1.1.1.-). Catalysed by carbonyl reductase 4 / 3-oxoacyl-[acyl-carrier protein] reductase beta subunit: CBR4.
- (3R)-3-Hydroxyoctanoyl-[acyl-carrier protein] => trans-Oct-2-enoyl-[acp]. (3R)-3-Hydroxyoctanoyl-[acyl-carrier protein] <=> trans-Oct-2-enoyl-[acp] + H2O (R04537, EC 4.2.1.-). Catalysed by 3-hydroxyacyl-thioester dehydratase, animal type: HTD2.
- trans-Oct-2-enoyl-[acp] => Octanoyl-[acp]. Octanoyl-[acp] + NADP+ <=> trans-Oct-2-enoyl-[acp] + NADPH + H+ (R04959, EC 1.3.1.-). Catalysed by mitochondrial enoyl-[acyl-carrier protein] reductase / trans-2-enoyl-CoA reductase: MECR.
- Octanoyl-[acp] + Malonyl-[acyl-carrier protein] => 3-Oxodecanoyl-[acp]. Octanoyl-[acp] + Malonyl-[acyl-carrier protein] <=> 3-Oxodecanoyl-[acp] + CO2 + Acyl-carrier protein (R04960, EC 2.3.1.179). Catalysed by 3-oxoacyl-[acyl-carrier-protein] synthase II: OXSM.
- 3-Oxodecanoyl-[acp] => (3R)-3-Hydroxydecanoyl-[acyl-carrier protein]. (3R)-3-Hydroxydecanoyl-[acyl-carrier protein] + NADP+ <=> 3-Oxodecanoyl-[acp] + NADPH (R04534, EC 1.1.1.-). Catalysed by carbonyl reductase 4 / 3-oxoacyl-[acyl-carrier protein] reductase beta subunit: CBR4.
- (3R)-3-Hydroxydecanoyl-[acyl-carrier protein] => trans-Dec-2-enoyl-[acp]. (3R)-3-Hydroxydecanoyl-[acyl-carrier protein] <=> trans-Dec-2-enoyl-[acp] + H2O (R04535, EC 4.2.1.-). Catalysed by 3-hydroxyacyl-thioester dehydratase, animal type: HTD2.
- trans-Dec-2-enoyl-[acp] => Decanoyl-[acp]. Decanoyl-[acp] + NADP+ <=> trans-Dec-2-enoyl-[acp] + NADPH + H+ (R04962, EC 1.3.1.-). Catalysed by mitochondrial enoyl-[acyl-carrier protein] reductase / trans-2-enoyl-CoA reductase: MECR.
- Decanoyl-[acp] + Malonyl-[acyl-carrier protein] => 3-Oxododecanoyl-[acp]. Decanoyl-[acp] + Malonyl-[acyl-carrier protein] <=> 3-Oxododecanoyl-[acp] + CO2 + Acyl-carrier protein (R04963, EC 2.3.1.179). Catalysed by 3-oxoacyl-[acyl-carrier-protein] synthase II: OXSM.
- 3-Oxododecanoyl-[acp] => (3R)-3-Hydroxydodecanoyl-[acyl-carrier protein]. (3R)-3-Hydroxydodecanoyl-[acyl-carrier protein] + NADP+ <=> 3-Oxododecanoyl-[acp] + NADPH + H+ (R04964, EC 1.1.1.-). Catalysed by carbonyl reductase 4 / 3-oxoacyl-[acyl-carrier protein] reductase beta subunit: CBR4.
- (3R)-3-Hydroxydodecanoyl-[acyl-carrier protein] => trans-Dodec-2-enoyl-[acp]. (3R)-3-Hydroxydodecanoyl-[acyl-carrier protein] <=> trans-Dodec-2-enoyl-[acp] + H2O (R04965, EC 4.2.1.-). Catalysed by 3-hydroxyacyl-thioester dehydratase, animal type: HTD2.
- trans-Dodec-2-enoyl-[acp] => Dodecanoyl-[acyl-carrier protein]. Dodecanoyl-[acyl-carrier protein] + NADP+ <=> trans-Dodec-2-enoyl-[acp] + NADPH + H+ (R04725, EC 1.3.1.-). Catalysed by mitochondrial enoyl-[acyl-carrier protein] reductase / trans-2-enoyl-CoA reductase: MECR.
- Dodecanoyl-[acyl-carrier protein] + Malonyl-[acyl-carrier protein] => 3-Oxotetradecanoyl-[acp]. Dodecanoyl-[acyl-carrier protein] + Malonyl-[acyl-carrier protein] <=> 3-Oxotetradecanoyl-[acp] + CO2 + Acyl-carrier protein (R04726, EC 2.3.1.179). Catalysed by 3-oxoacyl-[acyl-carrier-protein] synthase II: OXSM.
- 3-Oxotetradecanoyl-[acp] => (3R)-3-Hydroxytetradecanoyl-[acyl-carrier protein]. (3R)-3-Hydroxytetradecanoyl-[acyl-carrier protein] + NADP+ <=> 3-Oxotetradecanoyl-[acp] + NADPH + H+ (R04566, EC 1.1.1.-). Catalysed by carbonyl reductase 4 / 3-oxoacyl-[acyl-carrier protein] reductase beta subunit: CBR4.
- (3R)-3-Hydroxytetradecanoyl-[acyl-carrier protein] => trans-Tetradec-2-enoyl-[acp]. (3R)-3-Hydroxytetradecanoyl-[acyl-carrier protein] <=> trans-Tetradec-2-enoyl-[acp] + H2O (R04568, EC 4.2.1.-). Catalysed by 3-hydroxyacyl-thioester dehydratase, animal type: HTD2.
- trans-Tetradec-2-enoyl-[acp] => Tetradecanoyl-[acp]. Tetradecanoyl-[acp] + NADP+ <=> trans-Tetradec-2-enoyl-[acp] + NADPH + H+ (R04967, EC 1.3.1.-). Catalysed by mitochondrial enoyl-[acyl-carrier protein] reductase / trans-2-enoyl-CoA reductase: MECR.
- Tetradecanoyl-[acp] + Malonyl-[acyl-carrier protein] => 3-Oxohexadecanoyl-[acp]. Tetradecanoyl-[acp] + Malonyl-[acyl-carrier protein] <=> 3-Oxohexadecanoyl-[acp] + CO2 + Acyl-carrier protein (R04968, EC 2.3.1.179). Catalysed by 3-oxoacyl-[acyl-carrier-protein] synthase II: OXSM.
- 3-Oxohexadecanoyl-[acp] => (3R)-3-Hydroxypalmitoyl-[acyl-carrier protein]. (3R)-3-Hydroxypalmitoyl-[acyl-carrier protein] + NADP+ <=> 3-Oxohexadecanoyl-[acp] + NADPH + H+ (R04543, EC 1.1.1.-). Catalysed by carbonyl reductase 4 / 3-oxoacyl-[acyl-carrier protein] reductase beta subunit: CBR4.
- (3R)-3-Hydroxypalmitoyl-[acyl-carrier protein] => trans-Hexadec-2-enoyl-[acp]. (3R)-3-Hydroxypalmitoyl-[acyl-carrier protein] <=> trans-Hexadec-2-enoyl-[acp] + H2O (R04544, EC 4.2.1.-). Catalysed by 3-hydroxyacyl-thioester dehydratase, animal type: HTD2.
- trans-Hexadec-2-enoyl-[acp] => Hexadecanoyl-[acp]. Hexadecanoyl-[acp] + NADP+ <=> trans-Hexadec-2-enoyl-[acp] + NADPH + H+ (R04970, EC 1.3.1.-). Catalysed by mitochondrial enoyl-[acyl-carrier protein] reductase / trans-2-enoyl-CoA reductase: MECR.
- Hexadecanoic acid => Palmitoyl-CoA. ATP + Hexadecanoic acid + CoA <=> AMP + Palmitoyl-CoA + Diphosphate (R01280, EC 6.2.1.3). Catalysed by long-chain-fatty-acid---CoA ligase: ACSL1 (104025160), ACSL5 (104027964), ACSL4 (104034555), ACSL3 (104035275); long-chain-fatty-acid---CoA ligase: ACSBG2 (104033170), ACSBG1 (104036140).
- Hexadecanoyl-[acp] => 3-Oxostearoyl-[acp]. Hexadecanoyl-[acp] + Malonyl-[acyl-carrier protein] <=> 3-Oxostearoyl-[acp] + Acyl-carrier protein + CO2 (R07762, EC 2.3.1.179, 2.3.1.199). Catalysed by 3-oxoacyl-[acyl-carrier-protein] synthase II: OXSM; elongation of very long chain fatty acids protein 6: ELOVL6 (104026441).
- Palmitoyl-CoA => Hexadecanoic acid. Palmitoyl-CoA + H2O <=> CoA + Hexadecanoic acid (R01274, EC 3.1.2.22). Catalysed by palmitoyl-protein thioesterase: PPT1 (104024832).
- Palmitoyl-CoA => 3-Oxostearoyl-CoA. Malonyl-CoA + Palmitoyl-CoA <=> 3-Oxostearoyl-CoA + CoA + CO2 (R07758, EC 2.3.1.199). Catalysed by elongation of very long chain fatty acids protein 6: ELOVL6.
- 3-Oxostearoyl-CoA => 3-Hydroxyoctadecanoyl-CoA. 3-Oxostearoyl-CoA + NADPH + H+ <=> 3-Hydroxyoctadecanoyl-CoA + NADP+ (R07759, EC 1.1.1.330). Catalysed by 17beta-estradiol 17-dehydrogenase / very-long-chain 3-oxoacyl-CoA reductase: HSD17B12 (104030016).
- 3-Hydroxyoctadecanoyl-CoA => (2E)-Octadecenoyl-CoA. 3-Hydroxyoctadecanoyl-CoA <=> (2E)-Octadecenoyl-CoA + H2O (R07760, EC 4.2.1.134). Catalysed by very-long-chain (3R)-3-hydroxyacyl-CoA dehydratase: HACD2 (104037155), HACD4 (104037961), HACD1 (104038250), HACD3 (104038808).
- (2E)-Octadecenoyl-CoA => Stearoyl-CoA. (2E)-Octadecenoyl-CoA + NADPH + H+ <=> Stearoyl-CoA + NADP+ (R07761, EC 1.3.1.93). Catalysed by very-long-chain enoyl-CoA reductase: TECR (104025245).
- Links Stearoyl-CoA and Oleoyl-CoA. Stearoyl-CoA + 2 Ferrocytochrome b5 + Oxygen + 2 H+ <=> Oleoyl-CoA + 2 Ferricytochrome b5 + 2 H2O (R02222, EC 1.14.19.1). Catalysed by stearoyl-CoA desaturase (Delta-9 desaturase): SCD5 (104028990), SCD (104036993).
- Linoleoyl-CoA => gamma-Linolenoyl-CoA. Linoleoyl-CoA + 2 Ferrocytochrome b5 + Oxygen + 2 H+ <=> gamma-Linolenoyl-CoA + 2 Ferricytochrome b5 + 2 H2O (R03814, EC 1.14.19.3). Catalysed by acyl-CoA 6-desaturase (Delta-6 desaturase): FADS2 (104029808).
- (9Z,12Z,15Z)-Octadecatrienoyl-CoA => (6Z,9Z,12Z,15Z)-Octadecatetraenoyl-CoA. (9Z,12Z,15Z)-Octadecatrienoyl-CoA + 2 Ferrocytochrome b5 + Oxygen + 2 H+ <=> (6Z,9Z,12Z,15Z)-Octadecatetraenoyl-CoA + 2 Ferricytochrome b5 + 2 H2O (R07933, EC 1.14.19.3). Catalysed by acyl-CoA 6-desaturase (Delta-6 desaturase): FADS2.
- Oleoyl-CoA => (6Z,9Z)-Octadecadienoyl-CoA. Oleoyl-CoA + 2 Ferrocytochrome b5 + Oxygen + 2 H+ <=> (6Z,9Z)-Octadecadienoyl-CoA + 2 Ferricytochrome b5 + 2 H2O (R12167, EC 1.14.19.3). Catalysed by acyl-CoA 6-desaturase (Delta-6 desaturase): FADS2.
- L-Palmitoylcarnitine => Palmitoyl-CoA. Palmitoyl-CoA + L-Carnitine <=> CoA + L-Palmitoylcarnitine (R01923, EC 2.3.1.21). Catalysed by carnitine O-palmitoyltransferase 1, liver isoform: CPT1A (104038955); carnitine O-palmitoyltransferase 2: CPT2 (104029640).
- (9Z,12Z,15Z,18Z,21Z)-Tetracosapentaenoyl-CoA => (6Z,9Z,12Z,15Z,18Z,21Z)-Tetracosahexaenoyl-CoA. (9Z,12Z,15Z,18Z,21Z)-Tetracosapentaenoyl-CoA + 2 Ferrocytochrome b5 + Oxygen + 2 H+ <=> (6Z,9Z,12Z,15Z,18Z,21Z)-Tetracosahexaenoyl-CoA + 2 Ferricytochrome b5 + 2 H2O (R11110, EC 1.14.19.3). Catalysed by acyl-CoA 6-desaturase (Delta-6 desaturase): FADS2.
- (9Z,12Z,15Z,18Z)-Tetracosatetraenoyl-CoA => (6Z,9Z,12Z,15Z,18Z)-Tetracosapentaenoyl-CoA. (9Z,12Z,15Z,18Z)-Tetracosatetraenoyl-CoA + 2 Ferrocytochrome b5 + Oxygen + 2 H+ <=> (6Z,9Z,12Z,15Z,18Z)-Tetracosapentaenoyl-CoA + 2 Ferricytochrome b5 + 2 H2O (R11111, EC 1.14.19.3). Catalysed by acyl-CoA 6-desaturase (Delta-6 desaturase): FADS2.
- Icosenoyl-CoA => (8Z,11Z)-Icosadienoyl-CoA. Icosenoyl-CoA + 2 Ferrocytochrome b5 + Oxygen + 2 H+ <=> (8Z,11Z)-Icosadienoyl-CoA + 2 Ferricytochrome b5 + 2 H2O (R12168, EC 1.14.19.3). Catalysed by acyl-CoA 6-desaturase (Delta-6 desaturase): FADS2.
- (8Z,11Z)-Icosadienoyl-CoA => (5Z,8Z,11Z)-Icosatrienoyl-CoA. (8Z,11Z)-Icosadienoyl-CoA + 2 Ferrocytochrome b5 + Oxygen + 2 H+ <=> (5Z,8Z,11Z)-Icosatrienoyl-CoA + 2 Ferricytochrome b5 + 2 H2O (R12169, EC 1.14.19.44). Catalysed by acyl-CoA (8-3)-desaturase (Delta-5 desaturase): 104023942, 104036418, 104037506.
- (11Z,14Z,17Z)-Icosatrienoyl-CoA => (8Z,11Z,14Z,17Z)-Icosatetraenoyl-CoA. (11Z,14Z,17Z)-Icosatrienoyl-CoA + 2 Ferrocytochrome b5 + Oxygen + 2 H+ <=> (8Z,11Z,14Z,17Z)-Icosatetraenoyl-CoA + 2 Ferricytochrome b5 + 2 H2O (R12170, EC 1.14.19.3). Catalysed by acyl-CoA 6-desaturase (Delta-6 desaturase): FADS2.
- (8Z,11Z,14Z,17Z)-Icosatetraenoyl-CoA => (5Z,8Z,11Z,14Z,17Z)-Icosapentaenoyl-CoA. (8Z,11Z,14Z,17Z)-Icosatetraenoyl-CoA + 2 Ferrocytochrome b5 + Oxygen + 2 H+ <=> (5Z,8Z,11Z,14Z,17Z)-Icosapentaenoyl-CoA + 2 Ferricytochrome b5 + 2 H2O (R11060, EC 1.14.19.44). Catalysed by acyl-CoA (8-3)-desaturase (Delta-5 desaturase): 104023942, 104036418, 104037506.
- (11Z,14Z)-Icosadienoyl-CoA => 8,11,14-Eicosatrienoyl-CoA. (11Z,14Z)-Icosadienoyl-CoA + 2 Ferrocytochrome b5 + Oxygen + 2 H+ <=> 8,11,14-Eicosatrienoyl-CoA + 2 Ferricytochrome b5 + 2 H2O (R12171, EC 1.14.19.3). Catalysed by acyl-CoA 6-desaturase (Delta-6 desaturase): FADS2.
- 8,11,14-Eicosatrienoyl-CoA => Arachidonyl-CoA. 8,11,14-Eicosatrienoyl-CoA + 2 Ferrocytochrome b5 + Oxygen + 2 H+ <=> Arachidonyl-CoA + 2 Ferricytochrome b5 + 2 H2O (R11059, EC 1.14.19.44). Catalysed by acyl-CoA (8-3)-desaturase (Delta-5 desaturase): 104023942, 104036418, 104037506.
- Malonate => Malonyl-CoA. ATP + Malonate + CoA <=> AMP + Diphosphate + Malonyl-CoA (R12300, EC 6.2.1.76, 6.2.1.-). Catalysed by malonyl-CoA/methylmalonyl-CoA synthetase: ACSF3 (104028169).

## Other genes on the map
- ELOVL2 (104038335): elongation of very long chain fatty acids protein 2 [K10205; EC 2.3.1.199]
- ELOVL5 (104029075): elongation of very long chain fatty acids protein 5 [K10244; EC 2.3.1.199]
- ELOVL1 (104037392): elongation of very long chain fatty acids protein 1 isoform X1 [K10247; EC 2.3.1.199]
- 104025277: elongation of very long chain fatty acids protein 4-like [K10249; EC 2.3.1.199]
- ELOVL4 (104031749): elongation of very long chain fatty acids protein 4 [K10249; EC 2.3.1.199]
- ELOVL7 (104025190): elongation of very long chain fatty acids protein 7 [K10250; EC 2.3.1.199]

## Modules complete in this genome
- beta-Oxidation, acyl-CoA synthesis (M00086)
- Fatty acid elongation in endoplasmic reticulum (M00415)
- Fatty acid elongation in mitochondria (M00085)
- beta-Oxidation (M00087)
